Model Exported from COBRA Toolbox (emilpaulitz/PCM): MetaCyc:L-citrulline biosynthesis
Organism: Arabidopsis thaliana
5 reactions and 7 genes.

- H2O, water + Glutamine -> Ammonia + Glutamate in the chloroplast. L-glutamine amidohydrolase (EC 1.4.7.1, 2.6.1.85, 6.3.4.2, 6.3.5.5), encoded by lcl_NC_048264.1_prot_XP_034580309.1_4758 or lcl_NC_048267.1_prot_XP_034596602.1_3114.
- alpha-Ketoglutarate, 2-Oxoglutarate + L-Ornithine + H+, proton <-> Glutamate + L-glutamic in the chloroplast. L-ornithine:2-oxo-acid aminotransferase (EC 2.6.1.13), encoded by GRMZM2G119583_T02.CDS or GRMZM2G119583_T01.CDS or GRMZM2G005973_T01.CDS. Evidence and GPR from Uniprot or BRENDA
- L-glutamic <-> H2O, water + H+, proton + (S)-1-pyrroline-5-carboxylate in the chloroplast. (spontaneous), no gene assigned.
- H2O, water + L-Arginine <-> L-Ornithine + Urea in the chloroplast. L-arginine amidinohydrolase (EC 3.5.3.1), encoded by ARGAH2. Imported from aragem model, gpr from Uniprot
- L-Ornithine + Carbamoyl phosphate <-> Orthophosphate + L-Citrulline in the chloroplast. Carbamoyl-phosphate:L-ornithine carbamoyltransferase (EC 2.1.3.3), encoded by LOC117834744.